L-tryptophan degradation V (side chain pathway) in an organism or community that the file does not name
Subsystem of GCA_001729785.1 (dienerlab/2026_strain_course), a genome-scale metabolic model of an organism or community that the file does not name. It holds 47 reactions and 22 genes.

- NAD + Ethanol <=> H+ + NADH + Acetaldehyde in the cytosol. Ethanol:NAD+ oxidoreductase (EC 1.1.1.1), encoded by CP017183_1_1152 or CP017183_1_2085 or CP017183_1_2221 or CP017183_1_2424 or CP017183_1_4234.
- H2O + NAD + Acetaldehyde => 2 H+ + NADH + Acetate in the cytosol. Acetaldehyde:NAD+ oxidoreductase (EC 1.2.1.3), encoded by CP017183_1_1105 or CP017183_1_2023 or CP017183_1_2067 or CP017183_1_2127 or CP017183_1_2278 or CP017183_1_2424 or CP017183_1_3573 or CP017183_1_3857 or CP017183_1_4143 or CP017183_1_558 or CP017183_1_567 or CP017183_1_582.
- H2O + NADP + Acetaldehyde => 2 H+ + NADPH + Acetate in the cytosol. Acetaldehyde:NADP+ oxidoreductase (EC 1.2.1.4), encoded by CP017183_1_1105 or CP017183_1_2023 or CP017183_1_2067 or CP017183_1_2127 or CP017183_1_2278 or CP017183_1_3573 or CP017183_1_3857 or CP017183_1_4143 or CP017183_1_558 or CP017183_1_567 or CP017183_1_582.
- 2 H+ + NADH + beta-Alanine <=> H2O + NAD + 3-Aminopropanal in the cytosol. 3-aminopropanal:NAD+ oxidoreductase (EC 1.2.1.3), encoded by CP017183_1_1105 or CP017183_1_2023 or CP017183_1_2067 or CP017183_1_2127 or CP017183_1_2278 or CP017183_1_2424 or CP017183_1_3573 or CP017183_1_3857 or CP017183_1_4143 or CP017183_1_558 or CP017183_1_567 or CP017183_1_582.
- NAD + Glycerol <=> H+ + NADH + D-Glyceraldehyde in the cytosol. Glycerol:NAD+ oxidoreductase (EC 1.1.1.1), encoded by CP017183_1_1152 or CP017183_1_2085 or CP017183_1_2157 or CP017183_1_2160 or CP017183_1_2221 or CP017183_1_2424 or CP017183_1_3032 or CP017183_1_3636 or CP017183_1_3647 or CP017183_1_4234 or CP017183_1_813.
- NAD + Retinol <=> H+ + NADH + Retinal in the cytosol. Retinol:NAD+ oxidoreductase (EC 1.1.1.1), encoded by CP017183_1_1152 or CP017183_1_2085 or CP017183_1_2221 or CP017183_1_2424 or CP017183_1_4234.
- NADH + Mevaldate => NAD + Mevalonic acid in the cytosol. (R)-Mevalonate:NAD+ oxidoreductase (EC 1.1.1.1), encoded by CP017183_1_1152 or CP017183_1_2085 or CP017183_1_2221 or CP017183_1_2424 or CP017183_1_4234.
- H+ + NADH + Propanal <=> NAD + Optal in the cytosol. Propane-1,3-diol:NAD+ 1-oxidoreductase (EC 1.1.1.1), encoded by CP017183_1_1152 or CP017183_1_2085 or CP017183_1_2221 or CP017183_1_2424 or CP017183_1_4234.
- NAD + 2-phenylethanol <=> H+ + NADH + alpha-Tolualdehyde in the cytosol. Phenylethylalcohol:NAD+ oxidoreductase (EC 1.1.1.1), encoded by CP017183_1_1152 or CP017183_1_2085 or CP017183_1_2221 or CP017183_1_2424 or CP017183_1_4234.
- H2O + NAD + alpha-Tolualdehyde <=> H+ + NADH + PACT in the cytosol. Phenylacetaldehyde:NAD+ oxidoreductase (EC 1.2.1.39), encoded by CP017183_1_1105 or CP017183_1_2023 or CP017183_1_2067 or CP017183_1_2127 or CP017183_1_2278 or CP017183_1_3573 or CP017183_1_3857 or CP017183_1_4143 or CP017183_1_558 or CP017183_1_567 or CP017183_1_582.
- H2O + NADP + alpha-Tolualdehyde <=> H+ + NADPH + PACT in the cytosol. Aldehyde:NADP+ oxidoreductase (EC 1.2.1.5), encoded by CP017183_1_1105 or CP017183_1_2023 or CP017183_1_2067 or CP017183_1_2127 or CP017183_1_2278 or CP017183_1_3573 or CP017183_1_3857 or CP017183_1_4143 or CP017183_1_558 or CP017183_1_567 or CP017183_1_582.
- H2O + NAD + Protocatechuatealdehyde <=> 2 H+ + NADH + Homoprotocatechuate in the cytosol. 3,4-Dihydroxyphenylacetaldehyde:NAD+ oxidoreductase (EC 1.2.1.3), encoded by CP017183_1_1105 or CP017183_1_2023 or CP017183_1_2067 or CP017183_1_2127 or CP017183_1_2278 or CP017183_1_2424 or CP017183_1_3573 or CP017183_1_3857 or CP017183_1_4143 or CP017183_1_558 or CP017183_1_567 or CP017183_1_582.
- H2O + NADP + Protocatechuatealdehyde <=> 2 H+ + NADPH + Homoprotocatechuate in the cytosol. 3,4-Dihydroxyphenylacetaldehyde:NADP+ oxidoreductase (EC 1.2.1.5), encoded by CP017183_1_1105 or CP017183_1_2023 or CP017183_1_2067 or CP017183_1_2127 or CP017183_1_2278 or CP017183_1_3573 or CP017183_1_3857 or CP017183_1_4143 or CP017183_1_558 or CP017183_1_567 or CP017183_1_582.
- NAD + Tyrosol <=> H+ + NADH + 4-Hydroxyphenylacetaldehyde in the cytosol. 4-Hydroxyphenylethanol:NAD+ oxidoreductase (EC 1.1.1.1), encoded by CP017183_1_1152 or CP017183_1_2085 or CP017183_1_2221 or CP017183_1_2424 or CP017183_1_4234.
- H2O + NAD + 4-Hydroxyphenylacetaldehyde <=> 2 H+ + NADH + 4-Hydroxyphenylacetate in the cytosol. 4-Hydroxyphenylacetaldehyde:NAD+ oxidoreductase (EC 1.2.1.29), encoded by CP017183_1_1105 or CP017183_1_2023 or CP017183_1_2067 or CP017183_1_2127 or CP017183_1_2278 or CP017183_1_3573 or CP017183_1_3857 or CP017183_1_582.
- H2O + NADP + 4-Hydroxyphenylacetaldehyde <=> 2 H+ + NADPH + 4-Hydroxyphenylacetate in the cytosol. 4-Hydroxyphenylacetaldehyde:NADP+ oxidoreductase (EC 1.2.1.5), encoded by CP017183_1_1105 or CP017183_1_2023 or CP017183_1_2067 or CP017183_1_2127 or CP017183_1_2278 or CP017183_1_3573 or CP017183_1_3857 or CP017183_1_4143 or CP017183_1_558 or CP017183_1_567 or CP017183_1_582.
- NAD + 5beta-Cholestane-3alpha,7alpha,26-triol <=> H+ + NADH + 3alpha,7alpha-Dihydroxy-5beta-cholestan-26-al in the cytosol. rxn03282 (EC 1.1.1.1), encoded by CP017183_1_1152 or CP017183_1_2085 or CP017183_1_2221 or CP017183_1_2424 or CP017183_1_4234.
- NAD + 3,4-Dihydroxyphenylethyleneglycol <=> H+ + NADH + 3,4-Dihydroxymandelaldehyde in the cytosol. 3,4-Dihydroxyphenylethyleneglycol:NAD+ oxidoreductase (EC 1.1.1.1), encoded by CP017183_1_1152 or CP017183_1_2085 or CP017183_1_2221 or CP017183_1_2424 or CP017183_1_4234.
- H2O + NAD + 3,4-Dihydroxymandelaldehyde <=> 2 H+ + NADH + Dihydroxymandelic acid in the cytosol. 3,4-Dihydroxymandelaldehyde:NAD+ oxidoreductase (EC 1.2.1.3), encoded by CP017183_1_1105 or CP017183_1_2023 or CP017183_1_2067 or CP017183_1_2127 or CP017183_1_2278 or CP017183_1_2424 or CP017183_1_3573 or CP017183_1_3857 or CP017183_1_4143 or CP017183_1_558 or CP017183_1_567 or CP017183_1_582.
- H2O + NADP + 3,4-Dihydroxymandelaldehyde <=> 2 H+ + NADPH + Dihydroxymandelic acid in the cytosol. 3,4-Dihydroxymandelaldehyde:NADP+ oxidoreductase (EC 1.2.1.5), encoded by CP017183_1_1105 or CP017183_1_2023 or CP017183_1_2067 or CP017183_1_2127 or CP017183_1_2278 or CP017183_1_3573 or CP017183_1_3857 or CP017183_1_4143 or CP017183_1_558 or CP017183_1_567 or CP017183_1_582.
- H2O + NAD + 3-Methoxy-4-hydroxyphenylacetaldehyde <=> 2 H+ + NADH + Homovanillate in the cytosol. 3-Methoxy-4-hydroxyphenylacetaldehyde:NAD+ oxidoreductase (EC 1.2.1.5), encoded by CP017183_1_1105 or CP017183_1_2023 or CP017183_1_2067 or CP017183_1_2127 or CP017183_1_2278 or CP017183_1_3573 or CP017183_1_3857 or CP017183_1_4143 or CP017183_1_558 or CP017183_1_567 or CP017183_1_582.
- H2O + NADP + 3-Methoxy-4-hydroxyphenylacetaldehyde <=> 2 H+ + NADPH + Homovanillate in the cytosol. 3-Methoxy-4-hydroxyphenylacetaldehyde:NADP+ oxidoreductase (EC 1.2.1.5), encoded by CP017183_1_1105 or CP017183_1_2023 or CP017183_1_2067 or CP017183_1_2127 or CP017183_1_2278 or CP017183_1_3573 or CP017183_1_3857 or CP017183_1_4143 or CP017183_1_558 or CP017183_1_567 or CP017183_1_582.
- H2O + NAD + 3-Methoxy-4-hydroxyphenylglycolaldehyde <=> 2 H+ + NADH + Vanillylmandelic acid in the cytosol. 3-Methoxy-4-hydroxyphenylglycolaldehyde:NAD+ oxidoreductase (EC 1.2.1.3), encoded by CP017183_1_1105 or CP017183_1_2023 or CP017183_1_2067 or CP017183_1_2127 or CP017183_1_2278 or CP017183_1_2424 or CP017183_1_3573 or CP017183_1_3857 or CP017183_1_4143 or CP017183_1_558 or CP017183_1_567 or CP017183_1_582.
- H2O + NADP + 3-Methoxy-4-hydroxyphenylglycolaldehyde <=> 2 H+ + NADPH + Vanillylmandelic acid in the cytosol. 3-Methoxy-4-hydroxyphenylglycolaldehyde:NADP+ oxidoreductase (EC 1.2.1.5), encoded by CP017183_1_1105 or CP017183_1_2023 or CP017183_1_2067 or CP017183_1_2127 or CP017183_1_2278 or CP017183_1_3573 or CP017183_1_3857 or CP017183_1_4143 or CP017183_1_558 or CP017183_1_567 or CP017183_1_582.
- H2O + NAD + Methylimidazoleacetaldehyde <=> 2 H+ + NADH + Methylimidazoleacetate in the cytosol. 3-Methylimidazole acetaldehyde:NAD+ oxidoreductase (EC 1.2.1.5), encoded by CP017183_1_1105 or CP017183_1_2023 or CP017183_1_2067 or CP017183_1_2127 or CP017183_1_2278 or CP017183_1_3573 or CP017183_1_3857 or CP017183_1_4143 or CP017183_1_558 or CP017183_1_567 or CP017183_1_582.
- NAD + Isoamyl alcohol <=> H+ + NADH + 3-Methylbutanal in the cytosol. 3-Methylbutanol:NAD(P) oxidoreductase (EC 1.1.1.1), encoded by CP017183_1_1152 or CP017183_1_2085 or CP017183_1_2221 or CP017183_1_2424 or CP017183_1_4234.
- NAD + 1-Naphthalenemethanol <=> H+ + NADH + 1-Naphthaldehyde in the cytosol. 1-hydroxymethylnaphthalene:NAD+ oxidoreductase (EC 1.1.1.1), encoded by CP017183_1_1152 or CP017183_1_2085 or CP017183_1_2221 or CP017183_1_2424 or CP017183_1_4234.
- NAD + (2-Naphthyl)methanol <=> H+ + NADH + 2-Naphthaldehyde in the cytosol. (2-naphthyl)methanol:NAD+ oxidoreductase (EC 1.1.1.1), encoded by CP017183_1_1152 or CP017183_1_2085 or CP017183_1_2221 or CP017183_1_2424 or CP017183_1_4234.
- NAD + Chloral hydrate => 2 H+ + NADH + Trichloroacetate in the cytosol. Chloral:NAD(P)+ oxidoreductase (EC 1.2.1.5), encoded by CP017183_1_1105 or CP017183_1_2023 or CP017183_1_2067 or CP017183_1_2127 or CP017183_1_2278 or CP017183_1_3573 or CP017183_1_3857 or CP017183_1_4143 or CP017183_1_558 or CP017183_1_567 or CP017183_1_582.
- H+ + NADH + Chloral hydrate => H2O + NAD + Trichloroethanol in the cytosol. Trichloroethanol:NAD+ oxidoreductase (EC 1.1.1.1), encoded by CP017183_1_1152 or CP017183_1_2085 or CP017183_1_2221 or CP017183_1_2424 or CP017183_1_4234.
- H2O + NAD + Butanal => 2 H+ + NADH + Butyrate in the cytosol. aldehyde dehydrogenase [NAD(P)+] (EC 1.2.1.5), encoded by CP017183_1_1105 or CP017183_1_2023 or CP017183_1_2067 or CP017183_1_2127 or CP017183_1_2278 or CP017183_1_3573 or CP017183_1_3857 or CP017183_1_4143 or CP017183_1_558 or CP017183_1_567 or CP017183_1_582.
- H2O + NADP + Indoleacetaldehyde <=> 2 H+ + NADPH + Indoleacetate in the cytosol. aldehyde dehydrogenase (indole-3-acetaldehyde, NADP), mitochondrial (EC 1.2.1.5), encoded by CP017183_1_1105 or CP017183_1_2023 or CP017183_1_2067 or CP017183_1_2127 or CP017183_1_2278 or CP017183_1_3573 or CP017183_1_3857 or CP017183_1_4143 or CP017183_1_558 or CP017183_1_567 or CP017183_1_582.
- H2O + NAD + Decanal <=> 2 H+ + NADH + Decanoate in the cytosol. aldehyde dehydrogenase [NAD(P)+] (EC 1.2.1.5), encoded by CP017183_1_1105 or CP017183_1_2023 or CP017183_1_2067 or CP017183_1_2127 or CP017183_1_2278 or CP017183_1_3573 or CP017183_1_3857 or CP017183_1_4143 or CP017183_1_558 or CP017183_1_567 or CP017183_1_582.
- H2O + NAD + Dodecanal <=> 2 H+ + NADH + ddca in the cytosol. aldehyde dehydrogenase [NAD(P)+] (EC 1.2.1.5), encoded by CP017183_1_1105 or CP017183_1_2023 or CP017183_1_2067 or CP017183_1_2127 or CP017183_1_2278 or CP017183_1_3573 or CP017183_1_3857 or CP017183_1_4143 or CP017183_1_558 or CP017183_1_567 or CP017183_1_582.
- H2O + NAD + tetradecanal <=> 2 H+ + NADH + Myristic acid in the cytosol. aldehyde dehydrogenase [NAD(P)+] (EC 1.2.1.5), encoded by CP017183_1_1105 or CP017183_1_2023 or CP017183_1_2067 or CP017183_1_2127 or CP017183_1_2278 or CP017183_1_3573 or CP017183_1_3857 or CP017183_1_4143 or CP017183_1_558 or CP017183_1_567 or CP017183_1_582.
- H2O + NAD + pentanal <=> 2 H+ + NADH + Valerate in the cytosol. aldehyde dehydrogenase [NAD(P)+] (EC 1.2.1.5), encoded by CP017183_1_1105 or CP017183_1_2023 or CP017183_1_2067 or CP017183_1_2127 or CP017183_1_2278 or CP017183_1_3573 or CP017183_1_3857 or CP017183_1_4143 or CP017183_1_558 or CP017183_1_567 or CP017183_1_582.
- H2O + NAD + hexanal <=> 2 H+ + NADH + Hexanoate in the cytosol. aldehyde dehydrogenase [NAD(P)+] (EC 1.2.1.5), encoded by CP017183_1_1105 or CP017183_1_2023 or CP017183_1_2067 or CP017183_1_2127 or CP017183_1_2278 or CP017183_1_3573 or CP017183_1_3857 or CP017183_1_4143 or CP017183_1_558 or CP017183_1_567 or CP017183_1_582.
- H2O + NAD + Heptanal <=> 2 H+ + NADH + HPA in the cytosol. aldehyde dehydrogenase [NAD(P)+] (EC 1.2.1.5), encoded by CP017183_1_1105 or CP017183_1_2023 or CP017183_1_2067 or CP017183_1_2127 or CP017183_1_2278 or CP017183_1_3573 or CP017183_1_3857 or CP017183_1_4143 or CP017183_1_558 or CP017183_1_567 or CP017183_1_582.
- H2O + NAD + nonanal <=> 2 H+ + NADH + Nonanoate in the cytosol. aldehyde dehydrogenase [NAD(P)+] (EC 1.2.1.5), encoded by CP017183_1_1105 or CP017183_1_2023 or CP017183_1_2067 or CP017183_1_2127 or CP017183_1_2278 or CP017183_1_3573 or CP017183_1_3857 or CP017183_1_4143 or CP017183_1_558 or CP017183_1_567 or CP017183_1_582.
- H+ + NADH + Aldophosphamide <=> NAD + Alcophosphamide in the cytosol. alcophosphamide:NAD+ oxidoreductase (EC 1.1.1.1), encoded by CP017183_1_1152 or CP017183_1_2085 or CP017183_1_2221 or CP017183_1_2424 or CP017183_1_4234.
- H2O + NAD + Aldophosphamide <=> 2 H+ + NADH + Carboxyphosphamide in the cytosol. carboxyphosphamide:NAD+ oxidoreductase (EC 1.2.1.5), encoded by CP017183_1_1105 or CP017183_1_2023 or CP017183_1_2067 or CP017183_1_2127 or CP017183_1_2278 or CP017183_1_3573 or CP017183_1_3857 or CP017183_1_4143 or CP017183_1_558 or CP017183_1_567 or CP017183_1_582.
- H2O + NADP + Aldophosphamide <=> 2 H+ + NADPH + Carboxyphosphamide in the cytosol. carboxyphosphamide:NADP+ oxidoreductase (EC 1.2.1.5), encoded by CP017183_1_1105 or CP017183_1_2023 or CP017183_1_2067 or CP017183_1_2127 or CP017183_1_2278 or CP017183_1_3573 or CP017183_1_3857 or CP017183_1_4143 or CP017183_1_558 or CP017183_1_567 or CP017183_1_582.
- NAD + 2-Phenyl-1,3-propanediol monocarbamate <=> H+ + NADH + 3-Carbamoyl-2-phenylpropionaldehyde in the cytosol. 2-phenyl-1,3-propanediol monocarbamate:NAD+ oxidoreductase (EC 1.1.1.1), encoded by CP017183_1_1152 or CP017183_1_2085 or CP017183_1_2221 or CP017183_1_2424 or CP017183_1_4234.
- H2O + NAD + 3-Carbamoyl-2-phenylpropionaldehyde <=> 2 H+ + NADH + 3-Carbamoyl-2-phenylpropionic acid in the cytosol. 3-carbamoyl-2-phenylpropionaldehyde:NAD+ oxidoreductase (EC 1.2.1.5), encoded by CP017183_1_1105 or CP017183_1_2023 or CP017183_1_2067 or CP017183_1_2127 or CP017183_1_2278 or CP017183_1_3573 or CP017183_1_3857 or CP017183_1_4143 or CP017183_1_558 or CP017183_1_567 or CP017183_1_582.
- NAD + 4-Hydroxy-5-phenyltetrahydro-1,3-oxazin-2-one <=> H+ + NADH + 5-Phenyl-1,3-oxazinane-2,4-dione in the cytosol. 4-hydroxy-5-phenyltetrahydro-1,3-oxazin-2-one:NAD+ oxidoreductase (EC 1.1.1.1), encoded by CP017183_1_1152 or CP017183_1_2085 or CP017183_1_2221 or CP017183_1_2424 or CP017183_1_4234.
- NAD + trans-3-Chloro-2-propene-1-ol <=> H+ + NADH + 3-Chloroallyl aldehyde in the cytosol. trans-3-Chloro-2-propene-1-ol:NAD+ oxidoreductase (EC 1.1.1.1), encoded by CP017183_1_1152 or CP017183_1_2085 or CP017183_1_2221 or CP017183_1_2424 or CP017183_1_4234.
- NAD + cis-3-Chloro-2-propene-1-ol <=> H+ + NADH + cis-3-Chloroallyl aldehyde in the cytosol. cis-3-Chloro-2-propene-1-ol:NAD+ oxidoreductase (EC 1.1.1.1), encoded by CP017183_1_1152 or CP017183_1_2085 or CP017183_1_2221 or CP017183_1_2424 or CP017183_1_4234.

Genes: CP017183_1_1105, CP017183_1_2023, CP017183_1_2067, CP017183_1_2127, CP017183_1_2278, CP017183_1_2424, CP017183_1_3573, CP017183_1_3857, CP017183_1_4143, CP017183_1_558, CP017183_1_567, CP017183_1_582, CP017183_1_1152, CP017183_1_2085, CP017183_1_2221, CP017183_1_4234, CP017183_1_2157, CP017183_1_2160, CP017183_1_3032, CP017183_1_3636, CP017183_1_3647, CP017183_1_813